Purine metabolism in an organism or community that the file does not name
Subsystem of bin39.mdl (vicru93/Community-scale-metabolic-modelling-in-AD), a genome-scale metabolic model of an organism or community that the file does not name. It holds 54 reactions and 62 genes.
The model file names no subsystems; reactions are grouped by the subsystem or pathway that their identifiers have in BiGG, VMH, KEGG or MetaCyc, so a group may be only a fragment of its pathway.

1. XTP pyrophosphohydrolase, EC 3.6.1.66, 3.6.1.19, 3.6.1.-
   H2O + XTP => PPi + 2 H+ + XMP  (cytosol)
   Genes: bin39.fa_assembly.RAST.CDS.2539

2. Xanthosine-5'-phosphate:L-glutamine amido-ligase (AMP-forming), EC 6.3.5.2
   H2O + ATP + L-Glutamine + XMP => PPi + AMP + L-Glutamate + 3 H+ + GMP  (cytosol)
   Genes: bin39.fa_assembly.RAST.CDS.2076 or bin39.fa_assembly.RAST.CDS.2076

3. Guanosine 5'-monophosphate phosphohydrolase, EC 3.1.3.5
   H2O + GMP => Phosphate + Guanosine  (cytosol)
   Genes: (bin39.fa_assembly.RAST.CDS.21 and bin39.fa_assembly.RAST.CDS.21_mRNA) or (bin39.fa_assembly.RAST.CDS.3108_mRNA and bin39.fa_assembly.RAST.CDS.3108)

4. guanosine:phosphate alpha-D-ribosyltransferase, EC 2.4.2.15, 2.4.2.1
   Phosphate + Guanosine <=> Guanine + Ribose 1-phosphate  (cytosol)
   Genes: bin39.fa_assembly.RAST.CDS.1153 and bin39.fa_assembly.RAST.CDS.1153_mRNA

5. GMP:diphosphate 5-phospho-alpha-D-ribosyltransferase, EC 2.4.2.8, 2.4.2.22, 2.4.2.7
   PRPP + Guanine => PPi + H+ + GMP  (cytosol)
   Genes: bin39.fa_assembly.RAST.CDS.1659_mRNA and bin39.fa_assembly.RAST.CDS.1312_mRNA and bin39.fa_assembly.RAST.CDS.1659 and bin39.fa_assembly.RAST.CDS.1312

6. ATP:GMP phosphotransferase, EC 2.7.4.8
   ATP + H+ + GMP <=> ADP + GDP  (cytosol)
   Genes: bin39.fa_assembly.RAST.CDS.160 and bin39.fa_assembly.RAST.CDS.160_mRNA

7. Deoxyguanosine:orthophosphate ribosyltransferase, EC 2.4.2.1, 2.4.2.4
   Phosphate + Deoxyguanosine <=> Guanine + deoxyribose-1-phosphate  (cytosol)
   Genes: bin39.fa_assembly.RAST.CDS.1153 and bin39.fa_assembly.RAST.CDS.1153_mRNA

8. Guanosine ribohydrolase, EC 3.2.2.1, 3.2.2.8
   H2O + Guanosine <=> D-Ribose + Guanine  (cytosol)
   Genes: bin39.fa_assembly.RAST.CDS.1090_mRNA and bin39.fa_assembly.RAST.CDS.1090

9. Xanthosine ribohydrolase, EC 3.2.2.1, 3.2.2.8
   H2O + Xanthosine <=> D-Ribose + XAN  (cytosol)
   Genes: bin39.fa_assembly.RAST.CDS.1090_mRNA and bin39.fa_assembly.RAST.CDS.1090

10. Inosine ribohydrolase, EC 3.2.2.1, 3.2.2.8, 3.2.2.2
   H2O + Inosine <=> D-Ribose + HYXN  (cytosol)
   Genes: bin39.fa_assembly.RAST.CDS.1090_mRNA and bin39.fa_assembly.RAST.CDS.1090

11. IMP:diphosphate phospho-D-ribosyltransferase, EC 2.4.2.8
   PRPP + HYXN => PPi + H+ + IMP  (cytosol)
   Genes: bin39.fa_assembly.RAST.CDS.1659_mRNA and bin39.fa_assembly.RAST.CDS.1312_mRNA and bin39.fa_assembly.RAST.CDS.1659 and bin39.fa_assembly.RAST.CDS.1312

12. IMP:L-aspartate ligase (GDP-forming), EC 6.3.4.4
   GTP + L-Aspartate + IMP => Phosphate + GDP + 2 H+ + Adenylosuccinate  (cytosol)
   Genes: bin39.fa_assembly.RAST.CDS.811_mRNA and bin39.fa_assembly.RAST.CDS.811

13. N6-(1,2-dicarboxyethyl)AMP AMP-lyase (fumarate-forming), EC 4.3.2.2
   Adenylosuccinate <=> AMP + Fumarate  (cytosol)
   Genes: bin39.fa_assembly.RAST.CDS.3502 or bin39.fa_assembly.RAST.CDS.3502

14. 1-(5'-Phosphoribosyl)-5-amino-4-(N-succinocarboxamide)-imidazole AMP-lyase, EC 4.3.2.2
   SAICAR <=> H+ + Fumarate + AICAR  (cytosol)
   Genes: bin39.fa_assembly.RAST.CDS.3502

15. 10-Formyltetrahydrofolate:5'-phosphoribosyl-5-amino-4-imidazolecarboxamide formyltransferase, EC 2.1.2.3
   10-Formyltetrahydrofolate + AICAR <=> Tetrahydrofolate + FAICAR  (cytosol)
   Genes: bin39.fa_assembly.RAST.CDS.2963_mRNA and bin39.fa_assembly.RAST.CDS.2963

16. 10-Formyltetrahydrofolate:5'-phosphoribosylglycinamide formyltransferase, EC 2.1.2.2
   10-Formyltetrahydrofolate + GAR <=> H+ + Tetrahydrofolate + N-Formyl-GAR  (cytosol)
   Genes: bin39.fa_assembly.RAST.CDS.893_mRNA and bin39.fa_assembly.RAST.CDS.893

17. 5'-Phosphoribosylformylglycinamide:L-glutamine amido-ligase (ADP-forming), EC 6.3.5.3
   H2O + ATP + L-Glutamine + N-Formyl-GAR => ADP + Phosphate + L-Glutamate + H+ + 5'-Phosphoribosylformylglycinamidine  (cytosol)
   Genes: bin39.fa_assembly.RAST.CDS.3087 and bin39.fa_assembly.RAST.CDS.2885

18. 2-(Formamido)-N1-(5-phosphoribosyl)acetamidine cyclo-ligase (ADP-forming), EC 6.3.3.1
   ATP + 5'-Phosphoribosylformylglycinamidine => ADP + Phosphate + H+ + AIR  (cytosol)
   Genes: bin39.fa_assembly.RAST.CDS.894 and bin39.fa_assembly.RAST.CDS.894_mRNA

19. IMP 1,2-hydrolase (decyclizing), EC 3.5.4.10, 2.1.2.3
   H2O + IMP <=> FAICAR  (cytosol)
   Genes: bin39.fa_assembly.RAST.CDS.2962_mRNA and bin39.fa_assembly.RAST.CDS.2962

20. Inosine 5'-monophosphate phosphohydrolase, EC 3.1.3.5, 3.1.3.99
   H2O + IMP => Phosphate + Inosine  (cytosol)
   Genes: (bin39.fa_assembly.RAST.CDS.21 and bin39.fa_assembly.RAST.CDS.21_mRNA) or (bin39.fa_assembly.RAST.CDS.3108_mRNA and bin39.fa_assembly.RAST.CDS.3108)

21. inosine:phosphate alpha-D-ribosyltransferase, EC 2.4.2.15, 2.4.2.1
   Phosphate + Inosine <=> HYXN + Ribose 1-phosphate  (cytosol)
   Genes: bin39.fa_assembly.RAST.CDS.1153 and bin39.fa_assembly.RAST.CDS.1153_mRNA

22. Deoxyinosine:orthophosphate ribosyltransferase, EC 2.4.2.1, 2.4.2.4
   Phosphate + Deoxyinosine <=> HYXN + deoxyribose-1-phosphate  (cytosol)
   Genes: bin39.fa_assembly.RAST.CDS.1153 and bin39.fa_assembly.RAST.CDS.1153_mRNA

23. Deoxyadenosine:orthophosphate ribosyltransferase, EC 2.4.2.1
   Phosphate + Deoxyadenosine <=> Adenine + deoxyribose-1-phosphate  (cytosol)
   Genes: bin39.fa_assembly.RAST.CDS.1153 and bin39.fa_assembly.RAST.CDS.1153_mRNA

24. Adenosine:phosphate alpha-D-ribosyltransferase, EC 2.4.2.1
   Phosphate + Adenosine <=> Adenine + Ribose 1-phosphate  (cytosol)
   Genes: bin39.fa_assembly.RAST.CDS.1153 and bin39.fa_assembly.RAST.CDS.1153_mRNA

25. AMP phosphoribohydrolase, EC 3.2.2.4
   ribose-5-phosphate + Adenine => H2O + AMP  (cytosol)

26. Xanthosine:orthophosphate ribosyltransferase, EC 2.4.2.-, 2.4.2.1
   Phosphate + Xanthosine <=> XAN + Ribose 1-phosphate  (cytosol)
   Genes: bin39.fa_assembly.RAST.CDS.1153 and bin39.fa_assembly.RAST.CDS.1153_mRNA

27. XMP:pyrophosphate phosphoribosyltransferase, EC 2.4.2.8, 2.4.2.22
   PRPP + XAN => PPi + H+ + XMP  (cytosol)
   Genes: bin39.fa_assembly.RAST.CDS.1110_mRNA and bin39.fa_assembly.RAST.CDS.1110

28. Xanthosine 5'-phosphate phosphohydrolase, EC 3.1.3.5
   H2O + XMP => Phosphate + Xanthosine  (cytosol)
   Genes: (bin39.fa_assembly.RAST.CDS.21 and bin39.fa_assembly.RAST.CDS.21_mRNA) or (bin39.fa_assembly.RAST.CDS.3108_mRNA and bin39.fa_assembly.RAST.CDS.3108)

29. IMP:NAD+ oxidoreductase, EC 1.1.1.205
   H2O + NAD + IMP <=> NADH + H+ + XMP  (cytosol)
   Genes: bin39.fa_assembly.RAST.CDS.515

30. guanosine-3',5'-bis(diphosphate) 3'-diphosphohydrolase, EC 3.1.7.2
   H2O + Guanosine 3',5'-bis(diphosphate) => PPi + GDP  (cytosol)
   Genes: bin39.fa_assembly.RAST.CDS.986

31. Inosine 5'-triphosphate pyrophosphohydrolase, EC 3.6.1.8, 3.6.1.19, 3.6.1.-
   H2O + ITP => PPi + 2 H+ + IMP  (cytosol)
   Genes: bin39.fa_assembly.RAST.CDS.2539

32. ATP:AMP phosphotransferase, EC 2.7.4.3
   ATP + AMP + H+ <=> 2 ADP  (cytosol)
   Genes: bin39.fa_assembly.RAST.CDS.2857 and bin39.fa_assembly.RAST.CDS.2857_mRNA

33. 2'-Deoxyguanosine 5'-triphosphate:oxydized-thioredoxin 2'-oxidoreductase, EC 1.17.4.2
   GTP + trdrd => H2O + dGTP + trdox  (cytosol)
   Genes: bin39.fa_assembly.RAST.CDS.1598_mRNA and bin39.fa_assembly.RAST.CDS.1598

34. 2'-Deoxyguanosine 5'-triphosphate diphosphohydrolase, EC 3.6.1.-, 3.6.1.19
   H2O + dGTP => PPi + 2 H+ + dGMP  (cytosol)
   Genes: bin39.fa_assembly.RAST.CDS.209 and bin39.fa_assembly.RAST.CDS.209_mRNA

35. 2'-Deoxyguanosine 5'-monophosphate phosphohydrolase, EC 3.1.3.5
   H2O + dGMP => Phosphate + Deoxyguanosine  (cytosol)
   Genes: (bin39.fa_assembly.RAST.CDS.21 and bin39.fa_assembly.RAST.CDS.21_mRNA) or (bin39.fa_assembly.RAST.CDS.3108_mRNA and bin39.fa_assembly.RAST.CDS.3108)

36. ATP:(d)GMP phosphotransferase, EC 2.7.4.8, 2.7.4.12
   ATP + H+ + dGMP <=> ADP + dGDP  (cytosol)
   Genes: bin39.fa_assembly.RAST.CDS.160 and bin39.fa_assembly.RAST.CDS.160_mRNA

37. 5-phosphoribosylamine:diphosphate phospho-alpha-D-ribosyltransferase (glutamate-amidating), EC 2.4.2.14
   H2O + L-Glutamine + PRPP => PPi + L-Glutamate + H+ + 5-Phosphoribosylamine  (cytosol)
   Genes: bin39.fa_assembly.RAST.CDS.2301_mRNA and bin39.fa_assembly.RAST.CDS.2301 and bin39.fa_assembly.RAST.CDS.1909 and bin39.fa_assembly.RAST.CDS.1909_mRNA

38. 5-Phospho-D-ribosylamine:glycine ligase (ADP-forming), EC 6.3.4.13
   ATP + Glycine + 5-Phosphoribosylamine => ADP + Phosphate + H+ + GAR  (cytosol)
   Genes: bin39.fa_assembly.RAST.CDS.892_mRNA and bin39.fa_assembly.RAST.CDS.892

39. Adenosine 5'-monophosphate phosphohydrolase, EC 3.1.3.5
   H2O + AMP => Phosphate + Adenosine  (cytosol)
   Genes: bin39.fa_assembly.RAST.CDS.21 and bin39.fa_assembly.RAST.CDS.21_mRNA

40. 5-carboxyamino-1-(5-phospho-D-ribosyl)imidazole carboxymutase, EC 5.4.99.18
   5-phosphoribosyl-5-carboxyaminoimidazole <=> 5'-Phosphoribosyl-4-carboxy-5-aminoimidazole  (cytosol)
   Genes: bin39.fa_assembly.RAST.CDS.895 and bin39.fa_assembly.RAST.CDS.895_mRNA

41. 1-(5-Phosphoribosyl)-5-amino-4-carboxyimidazole:L-aspartate ligase (ADP-forming), EC 6.3.2.6
   ATP + L-Aspartate + 5'-Phosphoribosyl-4-carboxy-5-aminoimidazole => ADP + Phosphate + H+ + SAICAR  (cytosol)
   Genes: bin39.fa_assembly.RAST.CDS.2931 and bin39.fa_assembly.RAST.CDS.2931_mRNA

42. ATP:sulfate adenylyltransferase, EC 2.7.7.4
   ATP + Sulfate <=> PPi + APS  (cytosol)
   Genes: bin39.fa_assembly.RAST.CDS.2828_mRNA and bin39.fa_assembly.RAST.CDS.2829 and bin39.fa_assembly.RAST.CDS.1554 and bin39.fa_assembly.RAST.CDS.1554_mRNA and bin39.fa_assembly.RAST.CDS.2828

43. ATP:adenylylsulfate 3'-phosphotransferase, EC 2.7.1.25
   ATP + APS => ADP + 3-phosphoadenylylsulfate + H+  (cytosol)
   Genes: bin39.fa_assembly.RAST.CDS.2829 or (bin39.fa_assembly.RAST.CDS.2829 and bin39.fa_assembly.RAST.CDS.198_mRNA and bin39.fa_assembly.RAST.CDS.198)

44. ATP:GTP 3'-diphosphotransferase, EC 2.7.6.5
   ATP + GTP => AMP + 2 H+ + Guanosine 5'-triphosphate,3'-diphosphate  (cytosol)
   Genes: bin39.fa_assembly.RAST.CDS.986 or (bin39.fa_assembly.RAST.CDS.2702 and bin39.fa_assembly.RAST.CDS.2702_mRNA)

45. ATP:dAMP phosphotransferase, EC 2.7.4.11, 2.7.4.3
   ATP + H+ + dAMP <=> ADP + dADP  (cytosol)
   Genes: bin39.fa_assembly.RAST.CDS.2857 and bin39.fa_assembly.RAST.CDS.2857_mRNA

46. GTP phosphohydrolase (vesicle-releasing), EC 3.6.5.3, 3.6.1.15, 3.6.5.1, 3.6.5.6, 3.6.5.2, 3.6.1.5, 3.6.5.4, 3.6.5.5
   H2O + GTP => Phosphate + GDP + H+  (cytosol)
   Genes: bin39.fa_assembly.RAST.CDS.703_mRNA and bin39.fa_assembly.RAST.CDS.1502 and bin39.fa_assembly.RAST.CDS.1502_mRNA and bin39.fa_assembly.RAST.CDS.703

47. 2'-Deoxyadenosine 5'-monophosphate phosphohydrolase, EC 3.1.3.5
   H2O + dAMP => Phosphate + Deoxyadenosine  (cytosol)
   Genes: (bin39.fa_assembly.RAST.CDS.21 and bin39.fa_assembly.RAST.CDS.21_mRNA) or (bin39.fa_assembly.RAST.CDS.3108_mRNA and bin39.fa_assembly.RAST.CDS.3108)

48. GTP diphosphohydrolase (diphosphate-forming), EC 3.6.1.8, 3.6.1.19
   H2O + GTP => PPi + 2 H+ + GMP  (cytosol)
   Genes: bin39.fa_assembly.RAST.CDS.209 and bin39.fa_assembly.RAST.CDS.209_mRNA

49. ATP diphosphohydrolase (diphosphate-forming), EC 3.6.1.8
   H2O + ATP => PPi + AMP + 2 H+  (cytosol)
   Genes: bin39.fa_assembly.RAST.CDS.209 and bin39.fa_assembly.RAST.CDS.209_mRNA

50. 2'-Deoxyinosine-5'-triphosphate pyrophosphohydrolase, EC 3.6.1.-, 3.6.1.19
   H2O + dITP => PPi + 2 H+ + dIMP  (cytosol)
   Genes: bin39.fa_assembly.RAST.CDS.2539

51. 2'-Deoxyadenosine 5'-triphosphate:oxydized-thioredoxin 2'-oxidoreductase, EC 1.17.4.2
   ATP + trdrd => H2O + dATP + trdox  (cytosol)
   Genes: bin39.fa_assembly.RAST.CDS.1598_mRNA and bin39.fa_assembly.RAST.CDS.1598

52. rxn04457
   5-Hydroxy-2-oxo-4-ureido-2,5-dihydro-1H-imidazole-5-carboxylate => CO2 + (R)-Allantoin  (cytosol)

53. ATP hydrolysis, EC 3.6.3.33, 3.6.3.23, 3.6.3.9, 3.6.3.46, 3.6.3.19, 3.6.3.22, 3.6.3.5, 3.6.1.3, 3.6.3.35, 3.6.3.55, 3.6.3.27, 3.6.3.11, 3.6.3.32, 3.6.4.5, 3.6.3.50, 3.6.3.10, 3.6.3.37, 3.6.3.8, 3.6.3.26, 3.6.4.4, 3.6.3.54, 3.6.3.42, 3.6.4.3, 3.6.3.28, 3.6.3.3, 3.6.3.7, 3.6.3.12, 3.6.3.24, 3.6.3.34, 3.6.4.8, 3.6.3.39, 3.6.4.12, 3.6.4.13, 3.6.4.9, 3.6.4.1, 3.6.3.1, 3.6.3.14, 3.6.3.43, 3.6.3.2, 3.6.3.44, 3.6.1.15, 3.6.3.16, 3.6.3.4, 3.6.3.40, 3.6.1.8, 3.6.3.38, 3.6.3.48, 3.6.3.51, 3.6.3.20, 3.6.3.52, 3.6.3.53, 3.6.3.17, 3.6.3.21, 3.6.3.29, 3.6.1.5, 3.6.3.31, 3.6.4.6, 3.6.3.36, 3.6.3.41, 3.6.3.47, 3.6.3.6, 3.6.3.49, 3.6.3.15, 3.6.3.30, 3.6.4.11, 3.6.3.18, 3.6.4.2, 3.6.4.7, 3.6.3.25, 3.6.4.10
   ATP + H2O => ADP + Phosphate + H+  (cytosol)

54. ATP:GDP phosphotransferase, EC 2.7.4.6
   ATP + GDP => ADP + GTP  (cytosol)

Genes: bin39.fa_assembly.RAST.CDS.1659_mRNA, bin39.fa_assembly.RAST.CDS.1312_mRNA, bin39.fa_assembly.RAST.CDS.1659, bin39.fa_assembly.RAST.CDS.1312, bin39.fa_assembly.RAST.CDS.1153, bin39.fa_assembly.RAST.CDS.1153_mRNA, bin39.fa_assembly.RAST.CDS.3502, bin39.fa_assembly.RAST.CDS.2539, bin39.fa_assembly.RAST.CDS.2829, bin39.fa_assembly.RAST.CDS.198_mRNA, bin39.fa_assembly.RAST.CDS.198, bin39.fa_assembly.RAST.CDS.986, bin39.fa_assembly.RAST.CDS.2857, bin39.fa_assembly.RAST.CDS.2857_mRNA, bin39.fa_assembly.RAST.CDS.21, bin39.fa_assembly.RAST.CDS.21_mRNA, bin39.fa_assembly.RAST.CDS.3108_mRNA, bin39.fa_assembly.RAST.CDS.3108, bin39.fa_assembly.RAST.CDS.2076, bin39.fa_assembly.RAST.CDS.1598_mRNA, bin39.fa_assembly.RAST.CDS.1598, bin39.fa_assembly.RAST.CDS.1090_mRNA, bin39.fa_assembly.RAST.CDS.1090, bin39.fa_assembly.RAST.CDS.2301_mRNA, bin39.fa_assembly.RAST.CDS.2301, bin39.fa_assembly.RAST.CDS.1909, bin39.fa_assembly.RAST.CDS.1909_mRNA, bin39.fa_assembly.RAST.CDS.811_mRNA, bin39.fa_assembly.RAST.CDS.811, bin39.fa_assembly.RAST.CDS.160, bin39.fa_assembly.RAST.CDS.160_mRNA, bin39.fa_assembly.RAST.CDS.2931, bin39.fa_assembly.RAST.CDS.2931_mRNA, bin39.fa_assembly.RAST.CDS.1110_mRNA, bin39.fa_assembly.RAST.CDS.1110, bin39.fa_assembly.RAST.CDS.2962_mRNA, bin39.fa_assembly.RAST.CDS.2962, bin39.fa_assembly.RAST.CDS.895, bin39.fa_assembly.RAST.CDS.895_mRNA, bin39.fa_assembly.RAST.CDS.892_mRNA, bin39.fa_assembly.RAST.CDS.892, bin39.fa_assembly.RAST.CDS.2828_mRNA, bin39.fa_assembly.RAST.CDS.1554, bin39.fa_assembly.RAST.CDS.1554_mRNA, bin39.fa_assembly.RAST.CDS.2828, bin39.fa_assembly.RAST.CDS.2702, bin39.fa_assembly.RAST.CDS.2702_mRNA, bin39.fa_assembly.RAST.CDS.894, bin39.fa_assembly.RAST.CDS.894_mRNA, bin39.fa_assembly.RAST.CDS.2963_mRNA, bin39.fa_assembly.RAST.CDS.2963, bin39.fa_assembly.RAST.CDS.515, bin39.fa_assembly.RAST.CDS.703_mRNA, bin39.fa_assembly.RAST.CDS.1502, bin39.fa_assembly.RAST.CDS.1502_mRNA, bin39.fa_assembly.RAST.CDS.703, bin39.fa_assembly.RAST.CDS.209, bin39.fa_assembly.RAST.CDS.209_mRNA, bin39.fa_assembly.RAST.CDS.3087, bin39.fa_assembly.RAST.CDS.2885, bin39.fa_assembly.RAST.CDS.893_mRNA, bin39.fa_assembly.RAST.CDS.893